One subsystem of KBase model GCF_000219605.1, a genome-scale metabolic model of Stutzerimonas stutzeri: 8 reactions and 6 genes.
The model file names no subsystems; reactions are grouped by the subsystem or pathway that their identifiers have in BiGG, VMH, KEGG or MetaCyc, so a group may be only a fragment of its pathway.

1. 5-methyltetrahydrofolate:NADP+ oxidoreductase, EC 1.5.1.20
   NADP + 5-Methyltetrahydrofolate <-> NADPH + H+ + 5-10-Methylenetetrahydrofolate  (cytosol)
   Genes: PSTAB_RS19350

2. 5,10-methylenetetrahydrofolate:NADP+ oxidoreductase, EC 1.5.1.5
   NADP + 5-10-Methylenetetrahydrofolate <-> NADPH + 5-10-Methenyltetrahydrofolate  (cytosol)
   Genes: PSTAB_RS09730

3. 5,10-Methenyltetrahydrofolate 5-hydrolase(decyclizing), EC 3.5.4.9
   H2O + 5-10-Methenyltetrahydrofolate <-> H+ + 10-Formyltetrahydrofolate  (cytosol)
   Genes: PSTAB_RS09730

4. 5-Formiminotetrahydrofolate ammonia-lyase (cyclizing), EC 4.3.1.4
   NH3 + 5-10-Methenyltetrahydrofolate -> 2 H+ + 5-Formiminotetrahydrofolate  (cytosol)
   Genes: PSTAB_RS02635

5. 5-methyltetrahydrofolate:NAD+ oxidoreductase, EC 1.5.1.20
   NAD + 5-Methyltetrahydrofolate <-> NADH + H+ + 5-10-Methylenetetrahydrofolate  (cytosol)
   Genes: PSTAB_RS19350

6. 5-Formyltetrahydrofolate cyclo-ligase (ADP-forming), EC 6.3.3.2
   ATP + 5-Formyltetrahydrofolate -> ADP + Phosphate + 5-10-Methenyltetrahydrofolate  (cytosol)
   Genes: PSTAB_RS20030

7. 5,6,7,8-Tetrahydrofolate:NADP+ oxidoreductase, EC 1.5.1.3
   NADP + Tetrahydrofolate <-> NADPH + H+ + Dihydrofolate  (cytosol)
   Genes: PSTAB_RS05205 or PSTAB_RS19745

8. Dihydrofolate:NADP+ oxidoreductase, EC 1.5.1.3
   NADP + Dihydrofolate <-> NADPH + H+ + Folate  (cytosol)
   Genes: PSTAB_RS05205 or PSTAB_RS19745

Genes: PSTAB_RS19350, PSTAB_RS09730, PSTAB_RS02635, PSTAB_RS20030, PSTAB_RS05205, PSTAB_RS19745

Subsystem: One carbon pool by folate